A KEGG organism pathway
Organism: Leclercia sp. W6 (Prokaryotes > Bacteria > Enterobacteria > Leclercia)
Genes are placed on KEGG's reference pathway by orthology. The organism may not use every step.

## Genes
- DVA43_23980: flagellin FliC [K02406]
- DVA43_08050: fimbrial protein [K07345]
- DVA43_08065: type 1 fimbrial protein [K07345]
- DVA43_09700: fimbrial protein [K07345]
- DVA43_09715: type 1 fimbrial protein [K07345]
- DVA43_10930: type 1 fimbrial protein [K07345]
- DVA43_10945: type 1 fimbrial protein [K07345]
- DVA43_13800: fimbrial protein [K07345]
- DVA43_19260: fimbrial protein [K07345]

The pathway described above: Shigellosis - Leclercia sp. W6
KEGG pathway ley05131
Class: Human Diseases > Infectious disease: bacterial
